BiGGr 562_59070: Reactions with no subsystem (part 1 of 4)
Organism: Escherichia coli (genome 562.59070)
578 reactions and 251 genes.

reaction | equation | compartment | EC | gene rule | PMID
__Ecoli_panGEMs__GLCS1: Glycogen synthase (ADPGlc) | ADP alpha-D-glucoside(2-) -> ADP(3-) + Glycogen + hydron | cytosol | - | LKCBGMGM_00296 | -
__Ecoli_panGEMs__GLCP: Glycogen phosphorylase | Glycogen + hydrogenphosphate -> D-glucopyranose 1-phosphate(2-) | cytosol | - | LKCBGMGM_00297 or LKCBGMGM_00310 | -
__Ecoli_panGEMs__MLTP3: Maltodextrin phosphorylase (maltoheptaose) | Maltoheptaose + hydrogenphosphate <-> D-glucopyranose 1-phosphate(2-) + Maltohexaose | cytosol | - | LKCBGMGM_00310 | -
__Ecoli_panGEMs__MLTP2: Maltodextrin phosphorylase (maltohexaose) | Maltohexaose + hydrogenphosphate <-> D-glucopyranose 1-phosphate(2-) + Maltopentaose | cytosol | - | LKCBGMGM_00310 | -
__Ecoli_panGEMs__MLTG3: Maltodextrin glucosidase (maltopentaose) | water + Maltopentaose -> D-glucopyranose + Maltotetraose | cytosol | - | LKCBGMGM_03612 | -
__Ecoli_panGEMs__MLTG2: Maltodextrin glucosidase (maltotetraose) | water + Maltotetraose -> D-glucopyranose + Maltotriose | cytosol | - | LKCBGMGM_03612 | -
__Ecoli_panGEMs__MLTG1: Maltodextrin glucosidase (maltotriose) | water + Maltotriose -> D-glucopyranose + maltose | cytosol | - | LKCBGMGM_03612 | -
__Ecoli_panGEMs__AMALT3: Amylomaltase (maltopentaose) | maltose + Maltopentaose -> D-glucopyranose + Maltohexaose | cytosol | - | LKCBGMGM_00311 | -
__Ecoli_panGEMs__MLTG4: Maltodextrin glucosidase (maltohexaose) | water + Maltohexaose -> D-glucopyranose + Maltopentaose | cytosol | - | LKCBGMGM_03612 | -
__Ecoli_panGEMs__MLTP1: Maltodextrin phosphorylase (maltopentaose) | Maltopentaose + hydrogenphosphate <-> D-glucopyranose 1-phosphate(2-) + Maltotetraose | cytosol | - | LKCBGMGM_00310 | -
__Ecoli_panGEMs__AMALT2: Amylomaltase (maltotetraose) | maltose + Maltotetraose -> D-glucopyranose + Maltopentaose | cytosol | - | LKCBGMGM_00311 | -
__Ecoli_panGEMs__AMALT4: Amylomaltase (maltohexaose) | maltose + Maltohexaose -> D-glucopyranose + Maltoheptaose | cytosol | - | LKCBGMGM_00311 | -
__Ecoli_panGEMs__MLTG5: Maltodextrin glucosidase (maltoheptaose) | water + Maltoheptaose -> D-glucopyranose + Maltohexaose | cytosol | - | LKCBGMGM_03612 | -
__Ecoli_panGEMs__AMALT1: Amylomaltase (maltotriose) | maltose + Maltotriose -> D-glucopyranose + Maltotetraose | cytosol | - | LKCBGMGM_00311 | -
__Ecoli_panGEMs__GLBRAN2: 1,4-alpha-glucan branching enzyme (glycogen -> bglycogen) | Glycogen -> Branching glycogen | cytosol | - | LKCBGMGM_00293 | -
__Ecoli_panGEMs__GLCP2: Glycogen phosphorylase | Branching glycogen + hydrogenphosphate -> D-glucopyranose 1-phosphate(2-) | cytosol | - | LKCBGMGM_00310 or LKCBGMGM_00297 | -
__Ecoli_panGEMs__GLBRAN2:2: 1,4-alpha-glucan branching enzyme (glycogen -> bglycogen) | Branching glycogen -> Glycogen | cytosol | - | LKCBGMGM_00294 | -
__Ecoli_panGEMs__BIOMASS_Ec_iML1515_WT_75p37M: Biomass reaction | 0.000223 (6R)-10-formyltetrahydrofolate(2-) [cytosol] + 0.000223 2-demethylmenaquinol-8 [cytosol] + 2.5e-05 di-mu-sulfido-diiron(2+) [cytosol] + 0.000248 tetra-mu3-sulfido-tetrairon(2+) [cytosol] + 0.000223 5-Methyltetrahydrofolate [cytosol] + 0.000279 acetyl-CoA(4-) [cytosol] + 0.000223 cobamamide [cytosol] + 0.499149 L-alanine [cytosol] + 0.000223 (S)-S-adenosyl-L-methionine [cytosol] + 0.28742 L-argininium(1+) [cytosol] + 0.234232 L-asparagine [cytosol] + 0.234232 L-aspartate(1-) [cytosol] + 75.5522 ATP(4-) [cytosol] + 2e-06 biotinate [cytosol] + 0.004952 calcium(2+) [cytosol] + 0.000223 chorismate(2-) [cytosol] + 0.004952 chloride [cytosol] + 0.002944 Cardiolipin (tetrahexadecanoyl, n-C16:0) [periplasm] + 0.00229 Cardiolipin (tetrahexadec-9-enoyl, n-C16:1) [periplasm] + 0.00118 Cardiolipin (tetraoctadec-11-enoyl, n-C18:1) [periplasm] + 0.000168 coenzyme A(4-) [cytosol] + 2.4e-05 cobalt(2+) [cytosol] + 0.008151 Core oligosaccharide lipid A [extracellular space] + 0.129799 CTP(4-) [cytosol] + 0.000674 copper(2+) [cytosol] + 0.088988 L-cysteine zwitterion [cytosol] + 0.024805 dATP(4-) [cytosol] + 0.025612 dCTP(4-) [cytosol] + 0.025612 dGTP(4-) [cytosol] + 0.024805 dTTP(4-) [cytosol] + 0.000223 enterobactin [cytosol] + 0.000223 Flavin adenine dinucleotide oxidized [cytosol] + 0.006388 iron(2+) [cytosol] + 0.007428 iron(3+) [cytosol] + 0.255712 L-glutamine [cytosol] + 0.255712 L-glutamate(1-) [cytosol] + 0.595297 glycine [cytosol] + 0.154187 Glycogen [cytosol] + 0.000223 glutathionate(1-) [cytosol] + 0.209121 GTP(4-) [cytosol] + 70.0288 water [cytosol] + 0.000223 ferroheme o(2-) [cytosol] + 0.092056 L-histidine zwitterion [cytosol] + 0.282306 L-isoleucine zwitterion [cytosol] + 0.18569 potassium(1+) [cytosol] + 0.437778 L-leucine zwitterion [cytosol] + 3e-06 Lipoate (protein bound) [cytosol] + 0.333448 L-lysinium(1+) [cytosol] + 3.1e-05 malonyl-CoA(5-) [cytosol] + 0.149336 L-methionine [cytosol] + 0.008253 magnesium(2+) [cytosol] + 0.000223 (6R)-5,10-methylenetetrahydrofolate(2-) [cytosol] + 0.000658 manganese(2+) [cytosol] + 7e-06 molybdate [cytosol] + 7e-06 Molybdopterin cytosine dinucleotide [cytosol] + 7e-06 Molybdopterin guanine dinucleotide [cytosol] + 0.000223 menaquinol-8 [cytosol] + 0.001345 Two linked disacharide tripeptide murein units (uncrosslinked, middle of chain) [periplasm] + 0.000605 Two disacharide linked murein units, tripeptide crosslinked tetrapeptide (A2pm->D-ala) (middle of chain) [periplasm] + 0.005381 Two linked disacharide tetrapeptide murein units (uncrosslinked, middle of chain) [periplasm] + 0.005448 Two disacharide linked murein units, tetrapeptide corsslinked tetrapeptide (A2pm->D-ala) (middle of chain) [periplasm] + 0.000673 Three disacharide linked murein units (tetrapeptide crosslinked tetrapeptide (A2pm->D-ala) & tetrapeptide corsslinked tetrapeptide (A2pm->D-ala)) (middle of chain) [periplasm] + 0.001787 NAD(1-) [cytosol] + 4.5e-05 NADH(2-) [cytosol] + 0.000112 NADP(3-) [cytosol] + 0.000335 NADPH(4-) [cytosol] + 0.012379 ammonium [cytosol] + 0.000307 nickel(2+) [cytosol] + 0.044164 1,2-dihexadecanoyl-sn-glycero-3-phosphoethanolamine zwitterion [periplasm] + 0.03435 Phosphatidylethanolamine (dihexadec-9enoyl, n-C16:1) [periplasm] + 0.017704 Phosphatidylethanolamine (dioctadec-11-enoyl, n-C18:1) [periplasm] + 0.010599 Phosphatidylglycerol (dihexadecanoyl, n-C16:0) [periplasm] + 0.008244 Phosphatidylglycerol (dihexadec-9-enoyl, n-C16:1) [periplasm] + 0.004249 Phosphatidylglycerol (dioctadec-11-enoyl, n-C18:1) [periplasm] + 0.180021 L-phenylalanine zwitterion [cytosol] + 0.000223 ferroheme b(2-) [cytosol] + 0.214798 L-proline [cytosol] + 0.03327 1,4-butanediammonium [cytosol] + 0.000223 pyridoxal 5'-phosphate(2-) [cytosol] + 0.000223 ubiquinol-8 [cytosol] + 0.000223 riboflavin [cytosol] + 0.209684 L-serine [cytosol] + 0.000223 siroheme(8-) [cytosol] + 0.004126 sulfate [cytosol] + 0.006744 spermidine(3+) [cytosol] + 9.8e-05 succinyl-CoA(5-) [cytosol] + 0.000223 (6S)-5,6,7,8-tetrahydrofolate(2-) [cytosol] + 0.000223 thiamine(1+) diphosphate(3-) [cytosol] + 0.246506 L-threonine zwitterion [cytosol] + 0.055234 L-tryptophan zwitterion [cytosol] + 0.133993 L-tyrosine [cytosol] + 5.5e-05 ditrans,polycis-undecaprenyl diphosphate(3-) [cytosol] + 0.140101 UTP(4-) [cytosol] + 0.411184 L-valine zwitterion [cytosol] + 0.000324 zinc(2+) [cytosol] -> 75.3772 ADP(3-) [cytosol] + 75.3772 hydron [cytosol] + 75.3732 hydrogenphosphate [cytosol] + 0.749831 diphosphate(3-) [cytosol] | several | - | - | -
__Ecoli_panGEMs__RNDR1: Ribonucleoside-diphosphate reductase (ADP) | ADP(3-) + Reduced thioredoxin -> dADP(3-) + water + Oxidized thioredoxin | cytosol | - | (LKCBGMGM_01200 and LKCBGMGM_01525 and LKCBGMGM_01524) or (LKCBGMGM_04653 and LKCBGMGM_01525 and LKCBGMGM_01524) | -
__Ecoli_panGEMs__TRDR: Thioredoxin reductase (NADPH) | hydron + NADPH(4-) + Oxidized thioredoxin -> NADP(3-) + Reduced thioredoxin | cytosol | - | (LKCBGMGM_03052 and LKCBGMGM_04653) or (LKCBGMGM_01200 and LKCBGMGM_03052) | -
__Ecoli_panGEMs__RNDR3: Ribonucleoside-diphosphate reductase (CDP) | CDP(3-) + Reduced thioredoxin -> dCDP(3-) + water + Oxidized thioredoxin | cytosol | - | (LKCBGMGM_04653 and LKCBGMGM_01525 and LKCBGMGM_01524) or (LKCBGMGM_01200 and LKCBGMGM_01525 and LKCBGMGM_01524) | -
__Ecoli_panGEMs__RNDR4: Ribonucleoside-diphosphate reductase (UDP) | Reduced thioredoxin + UDP(3-) -> dUDP(3-) + water + Oxidized thioredoxin | cytosol | - | (LKCBGMGM_04653 and LKCBGMGM_01525 and LKCBGMGM_01524) or (LKCBGMGM_01525 and LKCBGMGM_01524 and LKCBGMGM_01200) | -
__Ecoli_panGEMs__PAPSR: Phosphoadenylyl-sulfate reductase (thioredoxin) | 3'-phosphonato-5'-adenylyl sulfate(4-) + Reduced thioredoxin -> 2 hydron + adenosine 3',5'-bismonophosphate(4-) + sulfite + Oxidized thioredoxin | cytosol | - | (LKCBGMGM_01200 and LKCBGMGM_01042) or (LKCBGMGM_04653 and LKCBGMGM_01042) | -
__Ecoli_panGEMs__FMNAT: FMN adenylyltransferase | ATP(4-) + FMN + hydron -> Flavin adenine dinucleotide oxidized + diphosphate(3-) | cytosol | - | LKCBGMGM_04021 | -
__Ecoli_panGEMs__GLUTRR: Glutamyl-tRNA reductase | L-Glutamyl-tRNA(Glu) + hydron + NADPH(4-) -> (S)-4-amino-5-oxopentanoic acid + NADP(3-) + TRNA (Glu) | cytosol | - | LKCBGMGM_02694 | -
__Ecoli_panGEMs__GLUTRS: Glutamyl-tRNA synthetase | ATP(4-) + L-glutamate(1-) + TRNA (Glu) -> adenosine 5'-monophosphate(2-) + L-Glutamyl-tRNA(Glu) + diphosphate(3-) | cytosol | - | LKCBGMGM_01380 | -
GLUDy_1: glutamate dehydrogenase (NADP) | L-glutamate(1-) + water + NADP(3-) <-> 2-oxoglutarate(2-) + hydron + NADPH(4-) + ammonium | cytosol | - | LKCBGMGM_01983 or (LKCBGMGM_00496 and LKCBGMGM_00497) | -
__Ecoli_panGEMs__KAS14: Beta-ketoacyl-ACP synthase | Acetyl-ACP + hydron + Malonyl-[acyl-carrier protein] -> Acyl carrier protein + Acetoacetyl-ACP + carbon dioxide | cytosol | - | LKCBGMGM_01442 or LKCBGMGM_02788 | -
__Ecoli_panGEMs__AACPS1: Acyl-[acyl-carrier-protein] synthetase (n-C14:0) | Acyl carrier protein + ATP(4-) + tetradecanoate -> adenosine 5'-monophosphate(2-) + Myristoyl-ACP (n-C14:0ACP) + diphosphate(3-) | cytosol | - | LKCBGMGM_02789 and LKCBGMGM_00967 | -
__Ecoli_panGEMs__EDTXS2: Endotoxin Synthesis (myristoyl transferase) | KDO(2)-lipid IV(A) with laurate + Myristoyl-ACP (n-C14:0ACP) -> Acyl carrier protein + (Kdo)2-lipid A(6-) (E. coli) | cytosol | - | LKCBGMGM_01873 | -
__Ecoli_panGEMs__MCOATA: Malonyl-CoA-ACP transacylase | Acyl carrier protein + malonyl-CoA(5-) <-> coenzyme A(4-) + Malonyl-[acyl-carrier protein] | cytosol | - | LKCBGMGM_02789 and LKCBGMGM_02791 | -
__Ecoli_panGEMs__MACPD: Malonyl-ACP decarboxylase | hydron + Malonyl-[acyl-carrier protein] -> Acetyl-ACP + carbon dioxide | cytosol | - | LKCBGMGM_01442 | -
__Ecoli_panGEMs__ACOATA: Acetyl-CoA ACP transacylase | Acyl carrier protein + acetyl-CoA(4-) <-> Acetyl-ACP + coenzyme A(4-) | cytosol | - | LKCBGMGM_02789 and LKCBGMGM_02792 | -
__Ecoli_panGEMs__ACPS1: Acyl-carrier protein synthase | Apoprotein + coenzyme A(4-) -> Acyl carrier protein + hydron + adenosine 3',5'-bismonophosphate(4-) | cytosol | - | LKCBGMGM_01220 or LKCBGMGM_00250 | -
__Ecoli_panGEMs__AACPS2: Acyl-[acyl-carrier-protein] synthetase  (n-C14:1) | Acyl carrier protein + ATP(4-) + myristoleate -> adenosine 5'-monophosphate(2-) + diphosphate(3-) + Cis-tetradec-7-enoyl-[acyl-carrier protein] (n-C14:1) | cytosol | - | LKCBGMGM_02789 and LKCBGMGM_00967 | -
__Ecoli_panGEMs__3OAS161: 3-oxoacyl-[acyl-carrier-protein] synthase (n-C16:1) | hydron + Malonyl-[acyl-carrier protein] + Cis-tetradec-7-enoyl-[acyl-carrier protein] (n-C14:1) -> 3-oxo-cis-palm-9-eoyl-[acyl-carrier protein] + Acyl carrier protein + carbon dioxide | cytosol | - | LKCBGMGM_01442 | -
__Ecoli_panGEMs__3OAR161: 3-oxoacyl-[acyl-carrier-protein] reductase (n-C16:1) | 3-oxo-cis-palm-9-eoyl-[acyl-carrier protein] + hydron + NADPH(4-) -> (R)-3-hydroxy-cis-palm-9-eoyl-[acyl-carrier protein] + NADP(3-) | cytosol | - | LKCBGMGM_02790 | -
__Ecoli_panGEMs__3HAD161: 3-hydroxyacyl-[acyl-carrier-protein] dehydratase (n-C16:1) | (R)-3-hydroxy-cis-palm-9-eoyl-[acyl-carrier protein] -> water + Trans-3-cis-9-palmitoleoyl-[acyl-carrier protein] | cytosol | - | LKCBGMGM_02986 or LKCBGMGM_03871 | -
__Ecoli_panGEMs__EAR161x: Enoyl-[acyl-carrier-protein] reductase (NADH) (n-C16:1) | hydron + NADH(2-) + Trans-3-cis-9-palmitoleoyl-[acyl-carrier protein] -> Cis-hexadec-9-enoyl-[acyl-carrier protein] (n-C16:1) + NAD(1-) | cytosol | - | LKCBGMGM_02546 | -
__Ecoli_panGEMs__EDTXS3: Endotoxin Synthesis (palmitoleoyl ACP) | Cis-hexadec-9-enoyl-[acyl-carrier protein] (n-C16:1) + (KDO)2-lipid IVA(6-) -> Acyl carrier protein + KDO(2)-lipid IV(A) with palmitoleoyl | cytosol | - | LKCBGMGM_01400 | -
__Ecoli_panGEMs__AACPS3: Acyl-[acyl-carrier-protein] synthetase  (n-C16:0) | Acyl carrier protein + ATP(4-) + hexadecanoate -> adenosine 5'-monophosphate(2-) + Palmitoyl-ACP (n-C16:0ACP) + diphosphate(3-) | cytosol | - | LKCBGMGM_02789 and LKCBGMGM_00967 | -
__Ecoli_panGEMs__G3PAT160: Glycerol-3-phosphate acyltransferase (C16:0) | sn-glycerol 3-phosphate(2-) + Palmitoyl-ACP (n-C16:0ACP) -> 1-palmitoyl-sn-glycerol 3-phosphate(2-) + Acyl carrier protein | cytosol | - | LKCBGMGM_02789 and LKCBGMGM_04372 | -
__Ecoli_panGEMs__AGPAT160: 1-hexadecanoyl-sn-glycerol 3-phosphate O-acyltransferase (n-C16:0) | 1-palmitoyl-sn-glycerol 3-phosphate(2-) + Palmitoyl-ACP (n-C16:0ACP) -> Acyl carrier protein + 1,2-dihexadecanoyl-sn-glycerol-3-phosphate(2-) | cytosol | - | LKCBGMGM_00686 | -
__Ecoli_panGEMs__AACPS4: Acyl-[acyl-carrier-protein] synthetase  (n-C16:1) | Acyl carrier protein + ATP(4-) + palmitoleate -> adenosine 5'-monophosphate(2-) + Cis-hexadec-9-enoyl-[acyl-carrier protein] (n-C16:1) + diphosphate(3-) | cytosol | - | LKCBGMGM_00967 and LKCBGMGM_02789 | -
__Ecoli_panGEMs__3OAS181: 3-oxoacyl-[acyl-carrier-protein] synthase (n-C18:1) | hydron + Cis-hexadec-9-enoyl-[acyl-carrier protein] (n-C16:1) + Malonyl-[acyl-carrier protein] -> 3-oxo-cis-vacc-11-enoyl-[acyl-carrier protein] + Acyl carrier protein + carbon dioxide | cytosol | - | LKCBGMGM_02788 | -
__Ecoli_panGEMs__3OAR181: 3-oxoacyl-[acyl-carrier-protein] reductase (n-C18:1) | 3-oxo-cis-vacc-11-enoyl-[acyl-carrier protein] + hydron + NADPH(4-) -> (R)-3-hydroxy-cis-vacc-11-enoyl-[acyl-carrier protein] + NADP(3-) | cytosol | - | LKCBGMGM_02790 | -
__Ecoli_panGEMs__3HAD181: 3-hydroxyacyl-[acyl-carrier-protein] dehydratase (n-C18:1) | (R)-3-hydroxy-cis-vacc-11-enoyl-[acyl-carrier protein] -> water + Trans-3-cis-11-vacceoyl-[acyl-carrier protein] | cytosol | - | LKCBGMGM_02986 or LKCBGMGM_03871 | -
__Ecoli_panGEMs__EAR181x: Enoyl-[acyl-carrier-protein] reductase (NADH) (n-C18:1) | hydron + NADH(2-) + Trans-3-cis-11-vacceoyl-[acyl-carrier protein] -> NAD(1-) + Cis-octadec-11-enoyl-[acyl-carrier protein] (n-C18:1) | cytosol | - | LKCBGMGM_02546 | -
__Ecoli_panGEMs__G3PAT181: Glycerol-3-phosphate acyltransferase (C18:1) | sn-glycerol 3-phosphate(2-) + Cis-octadec-11-enoyl-[acyl-carrier protein] (n-C18:1) -> 1-octadec-11-enoyl-sn-glycerol 3-phosphate + Acyl carrier protein | cytosol | - | LKCBGMGM_02789 and LKCBGMGM_04372 | -
__Ecoli_panGEMs__AGPAT181: 1-octadec-7-enoyl-sn-glycerol 3-phosphate O-acyltransferase (n-C18:1) | 1-octadec-11-enoyl-sn-glycerol 3-phosphate + Cis-octadec-11-enoyl-[acyl-carrier protein] (n-C18:1) -> Acyl carrier protein + 1,2-dioctadec-11-enoyl-sn-glycerol 3-phosphate | cytosol | - | LKCBGMGM_00686 | -
__Ecoli_panGEMs__UAGAAT: UDP-N-acetylglucosamine acyltransferase | (R)-3-Hydroxytetradecanoyl-[acyl-carrier protein] + UDP-N-acetyl-alpha-D-glucosamine(2-) <-> Acyl carrier protein + UDP-3-O-[(3R)-3-hydroxytetradecanoyl]-N-acetylglucosamine(2-) | cytosol | - | LKCBGMGM_02789 and LKCBGMGM_03870 | -
__Ecoli_panGEMs__AACPS5: Acyl-[acyl-carrier-protein] synthetase  (n-C18:1) | Acyl carrier protein + ATP(4-) + oleate -> adenosine 5'-monophosphate(2-) + Cis-octadec-11-enoyl-[acyl-carrier protein] (n-C18:1) + diphosphate(3-) | cytosol | - | LKCBGMGM_02789 and LKCBGMGM_00967 | -
__Ecoli_panGEMs__ACPPAT181: Acyl-(acyl carrier protein):phosphate acyltransferase (C18:1) | hydron + Cis-octadec-11-enoyl-[acyl-carrier protein] (n-C18:1) + hydrogenphosphate -> Acyl carrier protein + Octadecanoyl-phosphate (n-C18:1) | cytosol | - | LKCBGMGM_02789 and LKCBGMGM_02793 | -
__Ecoli_panGEMs__AACPS8: Acyl-[acyl-carrier-protein] synthetase  (n-C10:0) | Acyl carrier protein + ATP(4-) + decanoate -> adenosine 5'-monophosphate(2-) + Decanoyl-ACP (n-C10:0ACP) + diphosphate(3-) | cytosol | - | LKCBGMGM_02789 and LKCBGMGM_00967 | -
__Ecoli_panGEMs__3OAS120: 3-oxoacyl-[acyl-carrier-protein] synthase (n-C12:0) | Decanoyl-ACP (n-C10:0ACP) + hydron + Malonyl-[acyl-carrier protein] -> 3-Oxododecanoyl-[acyl-carrier protein] + Acyl carrier protein + carbon dioxide | cytosol | - | LKCBGMGM_02788 or LKCBGMGM_01442 | -
__Ecoli_panGEMs__3OAR120: 3-oxoacyl-[acyl-carrier-protein] reductase (n-C12:0) | 3-Oxododecanoyl-[acyl-carrier protein] + hydron + NADPH(4-) <-> (R)-3-Hydroxydodecanoyl-[acyl-carrier protein] + NADP(3-) | cytosol | - | LKCBGMGM_02790 | -
__Ecoli_panGEMs__3HAD120: 3-hydroxyacyl-[acyl-carrier-protein] dehydratase (n-C12:0) | (R)-3-Hydroxydodecanoyl-[acyl-carrier protein] -> water + Trans-Dodec-2-enoyl-[acyl-carrier protein] | cytosol | - | LKCBGMGM_03871 or LKCBGMGM_02986 | -
__Ecoli_panGEMs__EAR120y: Enoyl-[acyl-carrier-protein] reductase (NADPH) (n-C12:0) | hydron + NADPH(4-) + Trans-Dodec-2-enoyl-[acyl-carrier protein] -> Dodecanoyl-ACP (n-C12:0ACP) + NADP(3-) | cytosol | - | LKCBGMGM_02546 | -
__Ecoli_panGEMs__EDTXS1: Endotoxin Synthesis (lauroyl transferase) | Dodecanoyl-ACP (n-C12:0ACP) + (KDO)2-lipid IVA(6-) -> Acyl carrier protein + KDO(2)-lipid IV(A) with laurate | cytosol | - | LKCBGMGM_02828 | -
__Ecoli_panGEMs__AACPS9: Acyl-[acyl-carrier-protein] synthetase  (n-C8:0) | Acyl carrier protein + ATP(4-) + octanoate -> adenosine 5'-monophosphate(2-) + Octanoyl-ACP (n-C8:0ACP) + diphosphate(3-) | cytosol | - | LKCBGMGM_02789 and LKCBGMGM_00967 | -
__Ecoli_panGEMs__3OAS100: 3-oxoacyl-[acyl-carrier-protein] synthase (n-C10:0) | hydron + Malonyl-[acyl-carrier protein] + Octanoyl-ACP (n-C8:0ACP) -> 3-Oxodecanoyl-[acyl-carrier protein] + Acyl carrier protein + carbon dioxide | cytosol | - | LKCBGMGM_01442 or LKCBGMGM_02788 | -
__Ecoli_panGEMs__3OAR100: 3-oxoacyl-[acyl-carrier-protein] reductase (n-C10:0) | 3-Oxodecanoyl-[acyl-carrier protein] + hydron + NADPH(4-) <-> (R)-3-Hydroxydecanoyl-[acyl-carrier protein] + NADP(3-) | cytosol | - | LKCBGMGM_02790 | -
__Ecoli_panGEMs__3HAD100: 3-hydroxyacyl-[acyl-carrier-protein] dehydratase (n-C10:0) | (R)-3-Hydroxydecanoyl-[acyl-carrier protein] -> water + Trans-Dec-2-enoyl-[acyl-carrier protein] | cytosol | - | LKCBGMGM_02986 or LKCBGMGM_03871 | -
__Ecoli_panGEMs__T2DECAI: Trans-2-decenoyl-ACP isomerase | Trans-Dec-2-enoyl-[acyl-carrier protein] <-> Cis-dec-3-enoyl-[acyl-carrier protein] (n-C10:1) | cytosol | - | LKCBGMGM_02986 | -
__Ecoli_panGEMs__3OAS121: 3-oxoacyl-[acyl-carrier-protein] synthase (n-C12:1) | Cis-dec-3-enoyl-[acyl-carrier protein] (n-C10:1) + hydron + Malonyl-[acyl-carrier protein] -> 3-oxo-cis-dodec-5-enoyl-[acyl-carrier protein] + Acyl carrier protein + carbon dioxide | cytosol | - | LKCBGMGM_01442 | -
__Ecoli_panGEMs__3OAR121: 3-oxoacyl-[acyl-carrier-protein] reductase (n-C12:1) | 3-oxo-cis-dodec-5-enoyl-[acyl-carrier protein] + hydron + NADPH(4-) -> (R)-3-hydroxy-cis-dodec-5-enoyl-[acyl-carrier protein] + NADP(3-) | cytosol | - | LKCBGMGM_02790 | -
__Ecoli_panGEMs__3HAD121: 3-hydroxyacyl-[acyl-carrier-protein] dehydratase (n-C12:1) | (R)-3-hydroxy-cis-dodec-5-enoyl-[acyl-carrier protein] -> water + Trans-3-cis-5-dodecenoyl-[acyl-carrier protein] | cytosol | - | LKCBGMGM_02986 or LKCBGMGM_03871 | -
__Ecoli_panGEMs__EAR121y: Enoyl-[acyl-carrier-protein] reductase (NADPH) (n-C12:1) | hydron + NADPH(4-) + Trans-3-cis-5-dodecenoyl-[acyl-carrier protein] -> Cis-dodec-5-enoyl-[acyl-carrier protein] (n-C12:1) + NADP(3-) | cytosol | - | LKCBGMGM_02546 | -
__Ecoli_panGEMs__3OAS141: 3-oxoacyl-[acyl-carrier-protein] synthase (n-C14:1) | Cis-dodec-5-enoyl-[acyl-carrier protein] (n-C12:1) + hydron + Malonyl-[acyl-carrier protein] -> 3-oxo-cis-myristol-7-eoyl-[acyl-carrier protein] + Acyl carrier protein + carbon dioxide | cytosol | - | LKCBGMGM_01442 | -
__Ecoli_panGEMs__3OAR141: 3-oxoacyl-[acyl-carrier-protein] reductase (n-C14:1) | 3-oxo-cis-myristol-7-eoyl-[acyl-carrier protein] + hydron + NADPH(4-) -> (R)-3-hydroxy-cis-myristol-7-eoyl-[acyl-carrier protein] + NADP(3-) | cytosol | - | LKCBGMGM_02790 | -
__Ecoli_panGEMs__3HAD141: 3-hydroxyacyl-[acyl-carrier-protein] dehydratase (n-C14:1) | (R)-3-hydroxy-cis-myristol-7-eoyl-[acyl-carrier protein] -> water + Trans-3-cis-7-myristoleoyl-[acyl-carrier protein] | cytosol | - | LKCBGMGM_02986 or LKCBGMGM_03871 | -
__Ecoli_panGEMs__EAR141y: Enoyl-[acyl-carrier-protein] reductase (NADPH) (n-C14:1) | hydron + NADPH(4-) + Trans-3-cis-7-myristoleoyl-[acyl-carrier protein] -> NADP(3-) + Cis-tetradec-7-enoyl-[acyl-carrier protein] (n-C14:1) | cytosol | - | LKCBGMGM_02546 | -
__Ecoli_panGEMs__G3PAT141: Glycerol-3-phosphate acyltransferase (C14:1) | sn-glycerol 3-phosphate(2-) + Cis-tetradec-7-enoyl-[acyl-carrier protein] (n-C14:1) -> 1-tetradec-7-enoyl-sn-glycerol 3-phosphate + Acyl carrier protein | cytosol | - | LKCBGMGM_02789 and LKCBGMGM_04372 | -
__Ecoli_panGEMs__AGPAT141: 1-tetradec-7-enoyl-sn-glycerol 3-phosphate O-acyltransferase (n-C14:1) | 1-tetradec-7-enoyl-sn-glycerol 3-phosphate + Cis-tetradec-7-enoyl-[acyl-carrier protein] (n-C14:1) -> Acyl carrier protein + 1,2-ditetradec-7-enoyl-sn-glycerol 3-phosphate | cytosol | - | LKCBGMGM_00686 | -
__Ecoli_panGEMs__AACPS6: Acyl-[acyl-carrier-protein] synthetase  (n-C18:0) | Acyl carrier protein + ATP(4-) + octadecanoate -> adenosine 5'-monophosphate(2-) + Octadecanoyl-ACP (n-C18:0ACP) + diphosphate(3-) | cytosol | - | LKCBGMGM_02789 and LKCBGMGM_00967 | -
__Ecoli_panGEMs__G3PAT180: Glycerol-3-phosphate acyltransferase (C18:0) | sn-glycerol 3-phosphate(2-) + Octadecanoyl-ACP (n-C18:0ACP) -> 1-stearoyl-sn-glycero-3-phosphate(2-) + Acyl carrier protein | cytosol | - | LKCBGMGM_02789 and LKCBGMGM_04372 | -
__Ecoli_panGEMs__AGPAT180: 1-octadecanoyl-sn-glycerol 3-phosphate O-acyltransferase (n-C18:0) | 1-stearoyl-sn-glycero-3-phosphate(2-) + Octadecanoyl-ACP (n-C18:0ACP) -> Acyl carrier protein + 1,2-dioctadecanoyl-sn-glycerol 3-phosphate | cytosol | - | LKCBGMGM_00686 | -
__Ecoli_panGEMs__AACPS7: Acyl-[acyl-carrier-protein] synthetase  (n-C12:0) | Acyl carrier protein + ATP(4-) + dodecanoate -> adenosine 5'-monophosphate(2-) + Dodecanoyl-ACP (n-C12:0ACP) + diphosphate(3-) | cytosol | - | LKCBGMGM_02789 and LKCBGMGM_00967 | -
__Ecoli_panGEMs__AGPAT120: 1-tetradecanoyl-sn-glycerol 3-phosphate O-acyltransferase (n-C12:0) | 1-lauroyl-sn-glycerol 3-phosphate(2-) + Dodecanoyl-ACP (n-C12:0ACP) -> Acyl carrier protein + 1,2-didodecanoyl-sn-glycerol 3-phosphate | cytosol | - | LKCBGMGM_00686 | -
__Ecoli_panGEMs__PAPA120: Phosphatidate phosphatase (n-C12:0) | water + 1,2-didodecanoyl-sn-glycerol 3-phosphate -> 1,2-dilauroyl-sn-glycerol + hydrogenphosphate | cytosol | - | LKCBGMGM_02557 | -
__Ecoli_panGEMs__DAGK120: Diacylglycerol kinase (n-C12:0) | 1,2-dilauroyl-sn-glycerol + ATP(4-) -> ADP(3-) + hydron + 1,2-didodecanoyl-sn-glycerol 3-phosphate | cytosol | - | LKCBGMGM_04371 | -
__Ecoli_panGEMs__DASYN120: CDP-diacylglycerol synthetase (n-C12:0) | CTP(4-) + hydron + 1,2-didodecanoyl-sn-glycerol 3-phosphate -> CDP-1,2-didodecanoylglycerol + diphosphate(3-) | cytosol | - | LKCBGMGM_02374 | -
__Ecoli_panGEMs__PGSA120: Phosphatidylglycerol synthase (n-C12:0) | CDP-1,2-didodecanoylglycerol + sn-glycerol 3-phosphate(2-) -> cytidine 5'-monophosphate(2-) + hydron + Phosphatidylglycerophosphate (didodecanoyl, n-C12:0) | cytosol | - | LKCBGMGM_01819 | -
__Ecoli_panGEMs__PGPP120: Phosphatidylglycerol phosphate phosphatase (n-C14:0) | water + Phosphatidylglycerophosphate (didodecanoyl, n-C12:0) -> Phosphatidylglycerol (didodecanoyl, n-C12:0) + hydrogenphosphate | cytosol | - | LKCBGMGM_03597 or LKCBGMGM_02557 | -
__Ecoli_panGEMs__LPLIPAL2ATG120: Lysophospholipase L2 (acyltransferase, 2-acyl-glycerophosphoglycerol, n-C12:0) | 2-Acyl-sn-glycero-3-phosphoglycerol (n-C12:0) + Phosphatidylglycerol (didodecanoyl, n-C12:0) -> Acyl phosphatidylglycerol (n-C12:0) + sn-glycero-3-phosphoglycerol(1-) | cytosol | - | LKCBGMGM_04605 | -
__Ecoli_panGEMs__LPLIPAL2ATE120: Lysophospholipase L2 (acyltransferase, 2-acyl-glycerophosphoethanolamine, n-C12:0) | 2-Acyl-sn-glycero-3-phosphoethanolamine (n-C12:0) + Phosphatidylglycerol (didodecanoyl, n-C12:0) -> Acyl phosphatidylglycerol (n-C12:0) + glycerophosphatidylethanolamine | cytosol | - | LKCBGMGM_04605 | -
__Ecoli_panGEMs__FADRx: FAD reductase | Flavin adenine dinucleotide oxidized + hydron + NADH(2-) -> FADH2(2-) + NAD(1-) | cytosol | - | LKCBGMGM_04588 | -
__Ecoli_panGEMs__FE3Ri: Fe(III) reduction | FADH2(2-) + 2 iron(3+) -> Flavin adenine dinucleotide oxidized + 2 iron(2+) + 2 hydron | cytosol | - | LKCBGMGM_04588 | -
__Ecoli_panGEMs__SHCHF: Sirohydrochlorin ferrochelatase | iron(2+) + Sirohydrochlorin -> 3 hydron + siroheme(8-) | cytosol | - | LKCBGMGM_00360 | -
__Ecoli_panGEMs__FMNRx2: FMN reductase | FMN + hydron + NADPH(4-) -> FMNH2(2-) + NADP(3-) | cytosol | - | LKCBGMGM_04588 or LKCBGMGM_03003 or (LKCBGMGM_01040 and LKCBGMGM_01041) | -
__Ecoli_panGEMs__FDMO: FMNH2-dependent monooxygenase | FMNH2(2-) + isethionate + dioxygen -> FMN + (Z)-1,2-ethenediol + water + hydron + sulfite | cytosol | - | LKCBGMGM_03005 | -
__Ecoli_panGEMs__ACP1_FMN: Acid phosphatase (FMN) | FMN + water -> hydrogenphosphate + riboflavin | cytosol | - | LKCBGMGM_04618 or LKCBGMGM_03566 or LKCBGMGM_03138 | -
__Ecoli_panGEMs__RBFK: Riboflavin kinase | ATP(4-) + riboflavin -> ADP(3-) + FMN + hydron | cytosol | - | LKCBGMGM_04021 | -
__Ecoli_panGEMs__FMNRx: FMN reductase | FMN + hydron + NADH(2-) -> FMNH2(2-) + NAD(1-) | cytosol | - | LKCBGMGM_03003 or LKCBGMGM_04588 | -
__Ecoli_panGEMs__FDMO3: FMNH2-dependent monooxygenase (ethanesulfonate) | ethanesulfonate + FMNH2(2-) + dioxygen -> acetaldehyde + FMN + water + hydron + sulfite | cytosol | - | LKCBGMGM_03005 | -
__Ecoli_panGEMs__MTHFR2: 5,10-methylenetetrahydrofolate reductase (NADH) | 2 hydron + (6R)-5,10-methylenetetrahydrofolate(2-) + NADH(2-) -> 5-Methyltetrahydrofolate + NAD(1-) | cytosol | - | LKCBGMGM_04479 | -
__Ecoli_panGEMs__METS: Methionine synthase | 5-Methyltetrahydrofolate + L-homocysteine zwitterion -> hydron + L-methionine + (6S)-5,6,7,8-tetrahydrofolate(2-) | cytosol | - | LKCBGMGM_04400 or LKCBGMGM_04601 | -
__Ecoli_panGEMs__KAS15: Beta-ketoacyl-ACP synthase (2) | acetyl-CoA(4-) + hydron + Malonyl-[acyl-carrier protein] -> Acetoacetyl-ACP + carbon dioxide + coenzyme A(4-) | cytosol | - | LKCBGMGM_02792 | -
__Ecoli_panGEMs__3OAR40: 3-oxoacyl-[acyl-carrier-protein] reductase (n-C4:0) | Acetoacetyl-ACP + hydron + NADPH(4-) <-> (3R)-3-Hydroxyacyl-[acyl-carrier protein] + NADP(3-) | cytosol | - | LKCBGMGM_02790 | -
__Ecoli_panGEMs__3HAD40: 3-hydroxyacyl-[acyl-carrier-protein] dehydratase (n-C4:0) | (3R)-3-Hydroxyacyl-[acyl-carrier protein] -> But-2-enoyl-[acyl-carrier protein] + water | cytosol | - | LKCBGMGM_02986 or LKCBGMGM_03871 | -
__Ecoli_panGEMs__EAR40y: Enoyl-[acyl-carrier-protein] reductase (NADPH) (n-C4:0) | But-2-enoyl-[acyl-carrier protein] + hydron + NADPH(4-) -> Butyryl-ACP (n-C4:0ACP) + NADP(3-) | cytosol | - | LKCBGMGM_02546 | -
__Ecoli_panGEMs__3OAS60: 3-oxoacyl-[acyl-carrier-protein] synthase (n-C6:0) | Butyryl-ACP (n-C4:0ACP) + hydron + Malonyl-[acyl-carrier protein] -> 3-Oxohexanoyl-[acyl-carrier protein] + Acyl carrier protein + carbon dioxide | cytosol | - | LKCBGMGM_02788 or LKCBGMGM_01442 | -
__Ecoli_panGEMs__3OAR60: 3-oxoacyl-[acyl-carrier-protein] reductase (n-C6:0) | 3-Oxohexanoyl-[acyl-carrier protein] + hydron + NADPH(4-) <-> (R)-3-Hydroxyhexanoyl-[acyl-carrier protein] + NADP(3-) | cytosol | - | LKCBGMGM_02790 | -
__Ecoli_panGEMs__3HAD60: 3-hydroxyacyl-[acyl-carrier-protein] dehydratase (n-C6:0) | (R)-3-Hydroxyhexanoyl-[acyl-carrier protein] -> water + Trans-Hex-2-enoyl-[acyl-carrier protein] | cytosol | - | LKCBGMGM_02986 or LKCBGMGM_03871 | -
__Ecoli_panGEMs__EAR60y: Enoyl-[acyl-carrier-protein] reductase (NADPH) (n-C6:0) | hydron + NADPH(4-) + Trans-Hex-2-enoyl-[acyl-carrier protein] -> Hexanoyl-ACP (n-C6:0ACP) + NADP(3-) | cytosol | - | LKCBGMGM_02546 | -
__Ecoli_panGEMs__3OAS80: 3-oxoacyl-[acyl-carrier-protein] synthase (n-C8:0) | hydron + Hexanoyl-ACP (n-C6:0ACP) + Malonyl-[acyl-carrier protein] -> 3-Oxooctanoyl-[acyl-carrier protein] + Acyl carrier protein + carbon dioxide | cytosol | - | LKCBGMGM_01442 or LKCBGMGM_02788 | -
__Ecoli_panGEMs__3OAR80: 3-oxoacyl-[acyl-carrier-protein] reductase (n-C8:0) | 3-Oxooctanoyl-[acyl-carrier protein] + hydron + NADPH(4-) <-> (R)-3-Hydroxyoctanoyl-[acyl-carrier protein] + NADP(3-) | cytosol | - | LKCBGMGM_02790 | -
__Ecoli_panGEMs__3HAD80: 3-hydroxyacyl-[acyl-carrier-protein] dehydratase (n-C8:0) | (R)-3-Hydroxyoctanoyl-[acyl-carrier protein] -> water + Trans-Oct-2-enoyl-[acyl-carrier protein] | cytosol | - | LKCBGMGM_02986 or LKCBGMGM_03871 | -
__Ecoli_panGEMs__EAR80y: Enoyl-[acyl-carrier-protein] reductase (NADPH) (n-C8:0) | hydron + NADPH(4-) + Trans-Oct-2-enoyl-[acyl-carrier protein] -> NADP(3-) + Octanoyl-ACP (n-C8:0ACP) | cytosol | - | LKCBGMGM_02546 | -
__Ecoli_panGEMs__FA80ACPHi: Fatty-acyl-ACP hydrolase | water + Octanoyl-ACP (n-C8:0ACP) -> Acyl carrier protein + hydron + octanoate | cytosol | - | LKCBGMGM_03611 | -
__Ecoli_panGEMs__DASYN161: CDP-diacylglycerol synthetase (n-C16:1) | CTP(4-) + hydron + 1,2-dihexadec-9-enoyl-sn-glycerol 3-phosphate -> CDP-1,2-dihexadec-9-enoylglycerol + diphosphate(3-) | cytosol | - | LKCBGMGM_03876 | -
__Ecoli_panGEMs__CDAPPA161: CDP-Diacylglycerol pyrophostatase (n-C16:1) | CDP-1,2-dihexadec-9-enoylglycerol + water -> cytidine 5'-monophosphate(2-) + 2 hydron + 1,2-dihexadec-9-enoyl-sn-glycerol 3-phosphate | cytosol | - | LKCBGMGM_04507 | -
__Ecoli_panGEMs__PAPA161: Phosphatidate phosphatase (n-C16:1) | water + 1,2-dihexadec-9-enoyl-sn-glycerol 3-phosphate -> 1,2-di-palmitoleoyl-2-sn-glycerol + hydrogenphosphate | cytosol | - | LKCBGMGM_02557 | -
__Ecoli_panGEMs__DAGK161: Diacylglycerol kinase (n-C16:1) | 1,2-di-palmitoleoyl-2-sn-glycerol + ATP(4-) -> ADP(3-) + hydron + 1,2-dihexadec-9-enoyl-sn-glycerol 3-phosphate | cytosol | - | LKCBGMGM_04371 | -
__Ecoli_panGEMs__RNDR1b: Ribonucleoside-diphosphate reductase (ADP) (glutaredoxin) | ADP(3-) + Glutaredoxin (reduced) -> dADP(3-) + Glutaredoxin (oxidized) + water | cytosol | - | (LKCBGMGM_01139 and LKCBGMGM_01138 and LKCBGMGM_02818) or (LKCBGMGM_01139 and LKCBGMGM_01138 and LKCBGMGM_00094) or (LKCBGMGM_03091 and LKCBGMGM_01139 and LKCBGMGM_01138) or (LKCBGMGM_01139 and LKCBGMGM_01138 and LKCBGMGM_02090) | -
__Ecoli_panGEMs__GRXR: Glutaredoxin reductase | Glutaredoxin (oxidized) + 2 glutathionate(1-) -> Glutaredoxin (reduced) + glutathione disulfide(2-) | cytosol | - | LKCBGMGM_02818 or LKCBGMGM_00094 or LKCBGMGM_02090 or LKCBGMGM_03091 | -
__Ecoli_panGEMs__RNDR3b: Ribonucleoside-diphosphate reductase (CDP) (glutaredoxin) | CDP(3-) + Glutaredoxin (reduced) -> dCDP(3-) + Glutaredoxin (oxidized) + water | cytosol | - | (LKCBGMGM_03091 and LKCBGMGM_01139 and LKCBGMGM_01138) or (LKCBGMGM_01139 and LKCBGMGM_01138 and LKCBGMGM_00094) or (LKCBGMGM_01139 and LKCBGMGM_01138 and LKCBGMGM_02818) or (LKCBGMGM_01139 and LKCBGMGM_01138 and LKCBGMGM_02090) | -
__Ecoli_panGEMs__RNDR4b: Ribonucleoside-diphosphate reductase (UDP) (glutaredoxin) | Glutaredoxin (reduced) + UDP(3-) -> dUDP(3-) + Glutaredoxin (oxidized) + water | cytosol | - | (LKCBGMGM_03091 and LKCBGMGM_01139 and LKCBGMGM_01138) or (LKCBGMGM_01139 and LKCBGMGM_01138 and LKCBGMGM_00094) or (LKCBGMGM_01139 and LKCBGMGM_01138 and LKCBGMGM_02090) or (LKCBGMGM_01139 and LKCBGMGM_01138 and LKCBGMGM_02818) | -
__Ecoli_panGEMs__PAPSR2: Phosphoadenylyl-sulfate reductase (glutaredoxin) | Glutaredoxin (reduced) + 3'-phosphonato-5'-adenylyl sulfate(4-) -> Glutaredoxin (oxidized) + 2 hydron + adenosine 3',5'-bismonophosphate(4-) + sulfite | cytosol | - | (LKCBGMGM_00094 and LKCBGMGM_01042) or (LKCBGMGM_03091 and LKCBGMGM_01042) or (LKCBGMGM_02818 and LKCBGMGM_01042) or (LKCBGMGM_02090 and LKCBGMGM_01042) | -
__Ecoli_panGEMs__DASYN181: CDP-diacylglycerol synthetase (n-C18:1) | CTP(4-) + hydron + 1,2-dioctadec-11-enoyl-sn-glycerol 3-phosphate -> CDP-1,2-dioctadec-11-enoylglycerol + diphosphate(3-) | cytosol | - | LKCBGMGM_03876 | -
__Ecoli_panGEMs__CDAPPA181: CDP-Diacylglycerol pyrophostatase (n-C18:1) | CDP-1,2-dioctadec-11-enoylglycerol + water -> cytidine 5'-monophosphate(2-) + 2 hydron + 1,2-dioctadec-11-enoyl-sn-glycerol 3-phosphate | cytosol | - | LKCBGMGM_04507 | -
__Ecoli_panGEMs__PAPA181: Phosphatidate phosphatase (n-C18:1) | water + 1,2-dioctadec-11-enoyl-sn-glycerol 3-phosphate -> 1,2-di-[(11Z)-octadecenoyl]glycerol + hydrogenphosphate | cytosol | - | LKCBGMGM_02557 | -
__Ecoli_panGEMs__DAGK181: Diacylglycerol kinase (n-C18:1) | 1,2-di-[(11Z)-octadecenoyl]glycerol + ATP(4-) -> ADP(3-) + hydron + 1,2-dioctadec-11-enoyl-sn-glycerol 3-phosphate | cytosol | - | LKCBGMGM_04371 | -
__Ecoli_panGEMs__EAR141x: Enoyl-[acyl-carrier-protein] reductase (NADH) (n-C14:1) | hydron + NADH(2-) + Trans-3-cis-7-myristoleoyl-[acyl-carrier protein] -> NAD(1-) + Cis-tetradec-7-enoyl-[acyl-carrier protein] (n-C14:1) | cytosol | - | LKCBGMGM_02546 | -
__Ecoli_panGEMs__FA141ACPHi: Fatty-acyl-ACP hydrolase | water + Cis-tetradec-7-enoyl-[acyl-carrier protein] (n-C14:1) -> Acyl carrier protein + hydron + myristoleate | cytosol | - | LKCBGMGM_03611 | -
__Ecoli_panGEMs__EAR181y: Enoyl-[acyl-carrier-protein] reductase (NADPH) (n-C18:1) | hydron + NADPH(4-) + Trans-3-cis-11-vacceoyl-[acyl-carrier protein] -> NADP(3-) + Cis-octadec-11-enoyl-[acyl-carrier protein] (n-C18:1) | cytosol | - | LKCBGMGM_02546 | -
__Ecoli_panGEMs__3OAR140: 3-oxoacyl-[acyl-carrier-protein] reductase (n-C14:0) | 3-Oxotetradecanoyl-[acyl-carrier protein] + hydron + NADPH(4-) <-> (R)-3-Hydroxytetradecanoyl-[acyl-carrier protein] + NADP(3-) | cytosol | - | LKCBGMGM_02790 | -
__Ecoli_panGEMs__U23GAAT: UDP-3-O-(3-hydroxymyristoyl)glucosamine acyltransferase | (R)-3-Hydroxytetradecanoyl-[acyl-carrier protein] + UDP-3-O-[(3R)-3-hydroxytetradecanoyl]-alpha-D-glucosamine(1-) -> Acyl carrier protein + hydron + UDP-2,3-bis(3-hydroxytetradecanoyl)glucosamine | cytosol | - | LKCBGMGM_03872 | -
__Ecoli_panGEMs__USHD: UDP-sugar hydrolase | water + UDP-2,3-bis(3-hydroxytetradecanoyl)glucosamine -> 2 hydron + lipid X(2-) + uridine 5'-monophosphate(2-) | cytosol | - | LKCBGMGM_03491 | -
__Ecoli_panGEMs__DASYN140: CDP-diacylglycerol synthetase (n-C14:0) | CTP(4-) + hydron + 1,2-dimyrsitoylphosphatidate(2-) -> CDP-1,2-ditetradecanoylglycerol + diphosphate(3-) | cytosol | - | LKCBGMGM_03876 | -
__Ecoli_panGEMs__PSSA140: Phosphatidylserine syntase (n-C14:0) | CDP-1,2-ditetradecanoylglycerol + L-serine -> cytidine 5'-monophosphate(2-) + hydron + Phosphatidylserine (ditetradecanoyl, n-C14:0) | cytosol | - | LKCBGMGM_01197 | -
__Ecoli_panGEMs__PSD140: Phosphatidylserine decarboxylase (n-C14:0) | hydron + Phosphatidylserine (ditetradecanoyl, n-C14:0) -> carbon dioxide + Phosphatidylethanolamine (ditetradecanoyl, n-C14:0) | cytosol | - | LKCBGMGM_04254 | -
__Ecoli_panGEMs__DASYN180: CDP-diacylglycerol synthetase (n-C18:0) | CTP(4-) + hydron + 1,2-dioctadecanoyl-sn-glycerol 3-phosphate -> CDP-1,2-dioctadecanoylglycerol + diphosphate(3-) | cytosol | - | LKCBGMGM_03876 | -
__Ecoli_panGEMs__PGSA180: Phosphatidylglycerol synthase (n-C18:0) | CDP-1,2-dioctadecanoylglycerol + sn-glycerol 3-phosphate(2-) -> cytidine 5'-monophosphate(2-) + hydron + Phosphatidylglycerophosphate (dioctadecanoyl, n-C18:0) | cytosol | - | LKCBGMGM_01819 | -
__Ecoli_panGEMs__PGPP180: Phosphatidylglycerol phosphate phosphatase (n-C18:0) | water + Phosphatidylglycerophosphate (dioctadecanoyl, n-C18:0) -> Phosphatidylglycerol (dioctadecanoyl, n-C18:0) + hydrogenphosphate | cytosol | - | LKCBGMGM_03597 or LKCBGMGM_02557 | -
__Ecoli_panGEMs__LPLIPAL2ATG180: Lysophospholipase L2 (acyltransferase, 2-acyl-glycerophosphoglycerol, n-C18:0) | 2-Acyl-sn-glycero-3-phosphoglycerol (n-C18:0) + Phosphatidylglycerol (dioctadecanoyl, n-C18:0) -> Acyl phosphatidylglycerol (n-C18:0) + sn-glycero-3-phosphoglycerol(1-) | cytosol | - | LKCBGMGM_04605 | -
__Ecoli_panGEMs__LPLIPAL2ATE180: Lysophospholipase L2 (acyltransferase, 2-acyl-glycerophosphoethanolamine, n-C18:0) | 2-octadecanoyl-sn-glycero-3-phosphoethanolamine + Phosphatidylglycerol (dioctadecanoyl, n-C18:0) -> Acyl phosphatidylglycerol (n-C18:0) + glycerophosphatidylethanolamine | cytosol | - | LKCBGMGM_04605 | -
__Ecoli_panGEMs__DASYN141: CDP-diacylglycerol synthetase (n-C14:1) | CTP(4-) + hydron + 1,2-ditetradec-7-enoyl-sn-glycerol 3-phosphate -> CDP-1,2-ditetradec-7-enoylglycerol + diphosphate(3-) | cytosol | - | LKCBGMGM_03876 | -
__Ecoli_panGEMs__CDAPPA141: CDP-Diacylglycerol pyrophostatase (n-C14:1) | CDP-1,2-ditetradec-7-enoylglycerol + water -> cytidine 5'-monophosphate(2-) + 2 hydron + 1,2-ditetradec-7-enoyl-sn-glycerol 3-phosphate | cytosol | - | LKCBGMGM_04507 | -
__Ecoli_panGEMs__PAPA141: Phosphatidate phosphatase (n-C14:1) | water + 1,2-ditetradec-7-enoyl-sn-glycerol 3-phosphate -> 1,2-di-(7Z-tetradecenoyl)-sn-glycerol + hydrogenphosphate | cytosol | - | LKCBGMGM_02557 | -
__Ecoli_panGEMs__DAGK141: Diacylglycerol kinase (n-C14:1) | 1,2-di-(7Z-tetradecenoyl)-sn-glycerol + ATP(4-) -> ADP(3-) + hydron + 1,2-ditetradec-7-enoyl-sn-glycerol 3-phosphate | cytosol | - | LKCBGMGM_04371 | -
__Ecoli_panGEMs__EAR180x: Enoyl-[acyl-carrier-protein] reductase (NADH) (n-C18:0) | hydron + NADH(2-) + Trans-octadec-2-enoyl-[acyl-carrier protein] -> NAD(1-) + Octadecanoyl-ACP (n-C18:0ACP) | cytosol | - | LKCBGMGM_02546 | -
__Ecoli_panGEMs__ACPPAT180: Acyl-(acyl carrier protein):phosphate acyltransferase (C18:0) | hydron + Octadecanoyl-ACP (n-C18:0ACP) + hydrogenphosphate -> Acyl carrier protein + Octadecanoyl-phosphate (n-C18:0) | cytosol | - | LKCBGMGM_02789 and LKCBGMGM_02793 | -